Path2Models BMID000000141980: Glycine, serine and threonine metabolism
Organism: Prevotella ruminicola (strain ATCC 19189 / JCM 8958 / 23)
29 reactions and 44 genes.
The model assigns no subsystems; reactions are grouped by the KEGG pathway of their KEGG reaction, so a group may be only a fragment of its pathway. Arrows are two-way because the pipeline did not curate directions.

- ATP + L-aspartate(1-) <-> 4-phosphonato-L-aspartic acid(2-) + ADP in the intracellular. ATP:L-aspartate 4-phosphotransferase (EC 2.7.2.4), encoded by PRU_RS02430 [PRU_0480] or thrA [PRU_1016] or MetaCyc_GHX6_465_MONOMER or MetaCyc_GHX6_981_MONOMER.
- H(+) + 4-phosphonato-L-aspartic acid(2-) + NADPH <-> L-aspartate 4-semialdehyde + NADP(+) + phosphate in the intracellular. L-Aspartate-4-semialdehyde:NADP+ oxidoreductase (phosphorylating) (EC 1.2.1.11), encoded by PRU_RS00250 [PRU_0050] or MetaCyc_GHX6_49_MONOMER.
- H(+) + NADH(2-) + L-aspartate 4-semialdehyde <-> L-homoserine zwitterion + NAD(+) in the intracellular. L-Homoserine:NAD+ oxidoreductase (EC 1.1.1.3), encoded by thrA [PRU_1016].
- H(+) + L-aspartate 4-semialdehyde + NADPH <-> L-homoserine zwitterion + NADP(+) in the intracellular. L-homoserine:NADP+ oxidoreductase (EC 1.1.1.3), encoded by thrA [PRU_1016] or MetaCyc_GHX6_981_MONOMER.
- H(+) + O-phosphonato-L-homoserine(2-) + ADP <-> ATP + L-homoserine zwitterion in the intracellular. ATP:L-homoserine O-phosphotransferase (EC 2.7.1.39), encoded by MetaCyc_GHX6_982_MONOMER.
- H(+) + 3-hydroxypyruvate + NADPH <-> D-glycerate + NADP(+) in the intracellular. D-Glycerate:NADP+ 2-oxidoreductase (EC 1.1.1.79, 1.1.1.81, 1.1.1.92), encoded by PRU_RS03510 [PRU_0689].
- H(+) + 3-phospho-D-glycerate + ADP <-> D-glycerate + ATP in the intracellular. ATP:(R)-glycerate 3-phosphotransferase (EC 2.7.1.31), encoded by PRU_RS08770 [PRU_1696] or MetaCyc_GHX6_1640_MONOMER.
- H(+) + NADH(2-) + 3-hydroxypyruvate <-> D-glycerate + NAD(+) in the intracellular. D-Glycerate:NAD+ 2-oxidoreductase (EC 1.1.1.26, 1.1.1.29, 1.1.1.79, 1.1.1.81), encoded by PRU_RS03510 [PRU_0689] or MetaCyc_GHX6_666_MONOMER.
- H(+) + 2-phospho-D-glycerate + ADP <-> D-glycerate + ATP in the intracellular. ATP:(R)-glycerate 2-phosphotransferase (EC 2.7.1.165, 2.7.1.31), encoded by MetaCyc_GHX6_1640_MONOMER.
- H(+) + NADH(2-) + 3-phospho-hydroxypyruvate <-> 3-phospho-D-glycerate + NAD(+) in the intracellular. 3-Phospho-D-glycerate:NAD+ 2-oxidoreductase (EC 1.1.1.95), encoded by PRU_RS05370 [PRU_1036] or MetaCyc_GHX6_1000_MONOMER.
- 3-phospho-D-glycerate <-> 2-phospho-D-glycerate in the intracellular. 2-Phospho-D-glycerate 2,3-phosphomutase (EC 5.4.2.1, 5.4.2.4), encoded by PRU_RS05275 [PRU_1017] or PRU_RS06940 [PRU_1341] or gpmI [PRU_2355] or MetaCyc_GHX6_1293_MONOMER or MetaCyc_GHX6_2283_MONOMER.
- H(+) + NADH(2-) + lipoylprotein <-> dihydrolipoylprotein + NAD(+) in the intracellular. dihydrolipoylprotein:NAD+ oxidoreductase (EC 1.8.1.4), encoded by PRU_RS10555 [PRU_2044].
- NH4(+) + dihydrolipoylprotein + (6R)-5,10-methylenetetrahydrofolate <-> (6S)-5,6,7,8-tetrahydrofolate + S(8)-aminomethyldihydrolipoylprotein in the intracellular. S-aminomethyldihydrolipoylprotein:(6S)-tetrahydrofolate aminomethyltransferase (ammonia-forming) (EC 2.1.2.10), encoded by gcvT [PRU_2048] or glyA [PRU_0635].
- CO(2) + S(8)-aminomethyldihydrolipoylprotein <-> glycine + lipoylprotein in the intracellular. glycine:lipoylprotein oxidoreductase (decarboxylating and acceptor-aminomethylating) (EC 1.4.4.2), encoded by gcvPB [PRU_2045] or gcvPA [PRU_2046].
- glycine + acetaldehyde <-> L-allothreonine zwitterion in the intracellular. L-Allothreonine acetaldehyde-lyase (EC 4.1.2.48, 4.1.2.49, 4.1.2.5), encoded by PRU_RS11405 [PRU_2214] or MetaCyc_GHX6_2144_MONOMER.
- (6R)-5,10-methylenetetrahydrofolate + H2O + glycine <-> L-serine + (6S)-5,6,7,8-tetrahydrofolate in the intracellular. 5,10-Methylenetetrahydrofolate:glycine hydroxymethyltransferase (EC 2.1.2.1), encoded by glyA [PRU_0635] or gcvT [PRU_2048] or MetaCyc_GHX6_615_MONOMER.
- H2O + O-phospho-L-serine <-> L-serine + phosphate in the intracellular. O-phospho-L-serine phosphohydrolase (EC 3.1.3.2, 3.1.3.26, 3.1.3.3, 3.1.3.8), encoded by serB [PRU_1999] or MetaCyc_GHX6_1931_MONOMER.
- H(+) + CMP + 3-sn-phosphatidyl-L-serine <-> a CDP-diacylglycerol + L-serine in the intracellular. CDP-diacylglycerol:L-serine 3-phosphatidyltransferase (EC 2.7.8.8), encoded by pssA [PRU_1894] or MetaCyc_GHX6_1831_MONOMER.
- H2O + D-glyceraldehyde 3-phosphate + L-tryptophan zwitterion <-> L-serine + (1S,2R)-1-C-(indol-3-yl)glycerol 3-phosphate(2-) in the intracellular. L-serine hydro-lyase [adding 1-C-(indol-3-yl)glycerol 3-phosphate; L-tryptophan and glyceraldehyde-3-phosphate-forming] (EC 4.2.1.20), encoded by PRU_RS06990 [PRU_1351] or trpB [PRU_1454] or trpA [PRU_1460] or MetaCyc_GHX6_1405_MONOMER or MetaCyc_GHX6_1411_MONOMER.
- L-serine + glyoxylate <-> glycine + 3-hydroxypyruvate in the intracellular. L-Serine:glyoxylate aminotransferase (EC 2.6.1.45), encoded by glyA [PRU_0635].
- glycine + acetaldehyde <-> L-threonine zwitterion in the intracellular. L-threonine acetaldehyde-lyase (glycine-forming) (EC 4.1.2.48, 4.1.2.5), encoded by PRU_RS11405 [PRU_2214] or MetaCyc_GHX6_2144_MONOMER.
- O-phosphonato-L-homoserine(2-) + H2O <-> L-threonine zwitterion + phosphate in the intracellular. O-phospho-L-homoserine phosphate-lyase (adding water;L-threonine-forming) (EC 4.2.3.1, 4.2.99.2), encoded by thrC [PRU_1018] or MetaCyc_GHX6_983_MONOMER.
- 2 H(+) + NADH(2-) + L-2-amino-3-oxobutanoate <-> L-threonine zwitterion + NAD(+) in the intracellular. L-threonine:NAD+ oxidoreductase (EC 1.1.1.103), encoded by MetaCyc_GHX6_2757_MONOMER.
- NH4(+) + 2-oxobutanoate <-> L-threonine zwitterion in the intracellular. L-threonine ammonia-lyase (2-oxobutanoate-forming) (EC 4.3.1.19), no gene assigned.
- H2O + L-cystathionine dizwitterion <-> homocysteine zwitterion + L-serine in the intracellular. L-serine hydro-lyase (adding homocysteine; L-cystathionine-forming) (EC 4.2.1.22), encoded by MetaCyc_GHX6_2010_MONOMER or MetaCyc_GHX6_2713_MONOMER.
- homocysteine zwitterion + betaine <-> N,N-dimethylglycine zwitterion + L-methionine zwitterion in the intracellular. Trimethylaminoacetate:L-homosysteine S-methyltransferase (EC 2.1.1.5), encoded by metH [PRU_0799].
- 2-oxoglutarate + O-phospho-L-serine <-> 3-phospho-hydroxypyruvate + L-glutamate in the intracellular. 3-Phosphoserine:2-oxoglutarate aminotransferase (EC 2.6.1.52), encoded by serC [PRU_1038] or MetaCyc_GHX6_1002_MONOMER.
- H2O + L-cystathionine dizwitterion <-> NH4(+) + 2-oxobutanoate + L-cysteine zwitterion in the intracellular. L-cystathionine cysteine-lyase (deaminating; 2-oxobutanoate-forming) (EC 4.4.1.1), encoded by MetaCyc_GHX6_2714_MONOMER.
- NH4(+) + hydrogen peroxide + methylglyoxal <-> ammonioacetone + H2O + dioxygen in the intracellular. aminoacetone:oxygen oxidoreductase(deaminating) (EC 1.4.3.21, 1.4.3.4), no gene assigned.